Cardiolipin Biosynthesis CL(i-14:0/i-12:0/a-15:0/i-15:0)[rac] (SMP0555117)

Organism: Bos taurus
Category: Metabolite Pathway / Metabolic
Propagated by homology from SMP0377167

Summary:
Cardiolipin (CL) is an important component of the inner mitochondrial membrane where it constitutes about 20% of the total lipid composition. It is essential for the optimal function of numerous enzymes that are involved in mitochondrial energy metabolism (Wikipedia). Cardiolipin biosynthesis occurs mainly in the mitochondria, but there also exists an alternative synthesis route for CDP-diacylglycerol that takes place in the endoplasmic reticulum. This second route may supplement this pathway. All membrane-localized enzymes are coloured dark green in the image. First, dihydroxyacetone phosphate (or glycerone phosphate) from glycolysis is used by the cytosolic enzyme glycerol-3-phosphate dehydrogenase [NAD(+)] to synthesize sn-glycerol 3-phosphate. Second, the mitochondrial outer membrane enzyme glycerol-3-phosphate acyltransferase esterifies an acyl-group to the sn-1 position of sn-glycerol 3-phosphate to form 1-acyl-sn-glycerol 3-phosphate (lysophosphatidic acid or LPA). Third, the enzyme 1-acyl-sn-glycerol-3-phosphate acyltransferase converts LPA into phosphatidic acid (PA or 1,2-diacyl-sn-glycerol 3-phosphate) by esterifying an acyl-group to the sn-2 position of the glycerol backbone. PA is then transferred to the inner mitochondrial membrane to continue cardiolipin synthesis. Fourth, magnesium-dependent phosphatidate cytidylyltransferase catalyzes the conversion of PA into CDP-diacylglycerol. Fifth, CDP-diacylglycerol--glycerol-3-phosphate 3-phosphatidyltransferase synthesizes phosphatidylglycerophosphate (PGP). Sixth, phosphatidylglycerophosphatase and protein-tyrosine phosphatase dephosphorylates PGP to form phosphatidylglycerol (PG). Last, cardiolipin synthase catalyzes the synthesis of cardiolipin by transferring a phosphatidyl group from a second CDP-diacylglycerol to PG. It requires a divalent metal cation cofactor.

Proteins:
Glycerol-3-phosphate dehydrogenase [NAD(+)], cytoplasmic (GPD1, Q5EA88); Glycerol-3-phosphate dehydrogenase [NAD(+)], cytoplasmic (GPD1, Q2HJE6); Phosphatidate cytidylyltransferase 2 (CDS2, A0JNC1); CDP-diacylglycerol--glycerol-3-phosphate 3-phosphatidyltransferase, mitochondrial (PGS1, Q2KJ28); Glycerol-3-phosphate acyltransferase; 1-Acyl-sn-glycerol-3-phosphate acyltransferase epsilon; Phosphatidylglycerophosphatase and protein-tyrosine phosphatase 1; Cardiolipin synthase

Genes in the diagram:
GPAM, AGPAT4, PTPMT1, CRLS1

Metabolites:
CDP-DG(a-15:0/i-15:0); CDP-DG(i-14:0/i-12:0); Coenzyme A; Cytidine monophosphate; Cytidine triphosphate; Dihydroxyacetone phosphate; Glycerol 3-phosphate; Hydrogen Ion; Isododecanoyl-CoA; Isotetradecanoyl-CoA; LysoPA(i-14:0/0:0); NAD; NADH; PA(i-14:0/i-12:0); PG(16:0/16:0); PGP(i-14:0/i-12:0); Phosphate; Pyrophosphate; Water

Reactions among these elements:
1. Dihydroxyacetone phosphate + NADH => Glycerol 3-phosphate + NAD; catalyst: Glycerol-3-phosphate dehydrogenase [NAD(+)], cytoplasmic (GPD1)
2. Isotetradecanoyl-CoA + Glycerol 3-phosphate => Coenzyme A + LysoPA(i-14:0/0:0); catalyst: Glycerol-3-phosphate acyltransferase
3. LysoPA(i-14:0/0:0) + Isododecanoyl-CoA => PA(i-14:0/i-12:0) + Coenzyme A; catalyst: 1-Acyl-sn-glycerol-3-phosphate acyltransferase epsilon
4. Cytidine triphosphate + PA(i-14:0/i-12:0) => Pyrophosphate + CDP-DG(i-14:0/i-12:0); catalyst: Phosphatidate cytidylyltransferase 2
5. CDP-DG(i-14:0/i-12:0) + Glycerol 3-phosphate => PGP(i-14:0/i-12:0) + Cytidine monophosphate; catalyst: CDP-diacylglycerol--glycerol-3-phosphate 3-phosphatidyltransferase, mitochondrial

References:
PMID 16305752, PMID 16276094, PMID 19393038